Phosphatidate phosphatase LPIN1 (gene LPIN1, UniProt Q14693, HMDBP11805, locus 2p25.1); also called Lipin-1 (part 59 of 86)

Organism: Homo sapiens

Pathways
De Novo Triacylglycerol Biosynthesis TG(22:2(13Z,16Z)/20:4(5Z,8Z,11Z,14Z)/20:4(8Z,11Z,14Z,17Z)) (SMP25134); De Novo Triacylglycerol Biosynthesis TG(22:2(13Z,16Z)/20:4(5Z,8Z,11Z,14Z)/20:5(5Z,8Z,11Z,14Z,17Z)) (SMP25135); De Novo Triacylglycerol Biosynthesis TG(22:2(13Z,16Z)/20:4(5Z,8Z,11Z,14Z)/22:2(13Z,16Z)) (SMP25129); De Novo Triacylglycerol Biosynthesis TG(22:2(13Z,16Z)/20:4(5Z,8Z,11Z,14Z)/22:4(7Z,10Z,13Z,16Z)) (SMP25130); De Novo Triacylglycerol Biosynthesis TG(22:2(13Z,16Z)/20:4(5Z,8Z,11Z,14Z)/22:5(4Z,7Z,10Z,13Z,16Z)) (SMP25131); De Novo Triacylglycerol Biosynthesis TG(22:2(13Z,16Z)/20:4(5Z,8Z,11Z,14Z)/22:5(7Z,10Z,13Z,16Z,19Z)) (SMP25136); De Novo Triacylglycerol Biosynthesis TG(22:2(13Z,16Z)/20:4(5Z,8Z,11Z,14Z)/22:6(4Z,7Z,10Z,13Z,16Z,19Z)) (SMP25137); De Novo Triacylglycerol Biosynthesis TG(22:2(13Z,16Z)/20:4(8Z,11Z,14Z,17Z)/18:3(9Z,12Z,15Z)) (SMP25186); De Novo Triacylglycerol Biosynthesis TG(22:2(13Z,16Z)/20:4(8Z,11Z,14Z,17Z)/18:4(6Z,9Z,12Z,15Z)) (SMP25187); De Novo Triacylglycerol Biosynthesis TG(22:2(13Z,16Z)/20:4(8Z,11Z,14Z,17Z)/20:4(8Z,11Z,14Z,17Z)) (SMP25188); De Novo Triacylglycerol Biosynthesis TG(22:2(13Z,16Z)/20:4(8Z,11Z,14Z,17Z)/20:5(5Z,8Z,11Z,14Z,17Z)) (SMP25189); De Novo Triacylglycerol Biosynthesis TG(22:2(13Z,16Z)/20:4(8Z,11Z,14Z,17Z)/22:2(13Z,16Z)) (SMP25183); De Novo Triacylglycerol Biosynthesis TG(22:2(13Z,16Z)/20:4(8Z,11Z,14Z,17Z)/22:4(7Z,10Z,13Z,16Z)) (SMP25184); De Novo Triacylglycerol Biosynthesis TG(22:2(13Z,16Z)/20:4(8Z,11Z,14Z,17Z)/22:5(4Z,7Z,10Z,13Z,16Z)) (SMP25185); De Novo Triacylglycerol Biosynthesis TG(22:2(13Z,16Z)/20:4(8Z,11Z,14Z,17Z)/22:5(7Z,10Z,13Z,16Z,19Z)) (SMP25190); De Novo Triacylglycerol Biosynthesis TG(22:2(13Z,16Z)/20:4(8Z,11Z,14Z,17Z)/22:6(4Z,7Z,10Z,13Z,16Z,19Z)) (SMP25191); De Novo Triacylglycerol Biosynthesis TG(22:2(13Z,16Z)/20:5(5Z,8Z,11Z,14Z,17Z)/18:3(9Z,12Z,15Z)) (SMP25195); De Novo Triacylglycerol Biosynthesis TG(22:2(13Z,16Z)/20:5(5Z,8Z,11Z,14Z,17Z)/18:4(6Z,9Z,12Z,15Z)) (SMP25196); De Novo Triacylglycerol Biosynthesis TG(22:2(13Z,16Z)/20:5(5Z,8Z,11Z,14Z,17Z)/20:4(8Z,11Z,14Z,17Z)) (SMP25197); De Novo Triacylglycerol Biosynthesis TG(22:2(13Z,16Z)/20:5(5Z,8Z,11Z,14Z,17Z)/20:5(5Z,8Z,11Z,14Z,17Z)) (SMP25198); De Novo Triacylglycerol Biosynthesis TG(22:2(13Z,16Z)/20:5(5Z,8Z,11Z,14Z,17Z)/22:2(13Z,16Z)) (SMP25192); De Novo Triacylglycerol Biosynthesis TG(22:2(13Z,16Z)/20:5(5Z,8Z,11Z,14Z,17Z)/22:4(7Z,10Z,13Z,16Z)) (SMP25193); De Novo Triacylglycerol Biosynthesis TG(22:2(13Z,16Z)/20:5(5Z,8Z,11Z,14Z,17Z)/22:5(4Z,7Z,10Z,13Z,16Z)) (SMP25194); De Novo Triacylglycerol Biosynthesis TG(22:2(13Z,16Z)/20:5(5Z,8Z,11Z,14Z,17Z)/22:5(7Z,10Z,13Z,16Z,19Z)) (SMP25199); De Novo Triacylglycerol Biosynthesis TG(22:2(13Z,16Z)/20:5(5Z,8Z,11Z,14Z,17Z)/22:6(4Z,7Z,10Z,13Z,16Z,19Z)) (SMP25200); De Novo Triacylglycerol Biosynthesis TG(22:2(13Z,16Z)/22:0/18:3(9Z,12Z,15Z)) (SMP25023); De Novo Triacylglycerol Biosynthesis TG(22:2(13Z,16Z)/22:0/18:4(6Z,9Z,12Z,15Z)) (SMP25024); De Novo Triacylglycerol Biosynthesis TG(22:2(13Z,16Z)/22:0/20:4(8Z,11Z,14Z,17Z)) (SMP25025); De Novo Triacylglycerol Biosynthesis TG(22:2(13Z,16Z)/22:0/20:5(5Z,8Z,11Z,14Z,17Z)) (SMP25026); De Novo Triacylglycerol Biosynthesis TG(22:2(13Z,16Z)/22:0/22:2(13Z,16Z)) (SMP25020); De Novo Triacylglycerol Biosynthesis TG(22:2(13Z,16Z)/22:0/22:4(7Z,10Z,13Z,16Z)) (SMP25021); De Novo Triacylglycerol Biosynthesis TG(22:2(13Z,16Z)/22:0/22:5(4Z,7Z,10Z,13Z,16Z)) (SMP25022); De Novo Triacylglycerol Biosynthesis TG(22:2(13Z,16Z)/22:0/22:5(7Z,10Z,13Z,16Z,19Z)) (SMP25027); De Novo Triacylglycerol Biosynthesis TG(22:2(13Z,16Z)/22:0/22:6(4Z,7Z,10Z,13Z,16Z,19Z)) (SMP25028); De Novo Triacylglycerol Biosynthesis TG(22:2(13Z,16Z)/22:1(13Z)/18:3(9Z,12Z,15Z)) (SMP25096); De Novo Triacylglycerol Biosynthesis TG(22:2(13Z,16Z)/22:1(13Z)/18:4(6Z,9Z,12Z,15Z)) (SMP25097); De Novo Triacylglycerol Biosynthesis TG(22:2(13Z,16Z)/22:1(13Z)/20:4(8Z,11Z,14Z,17Z)) (SMP25098); De Novo Triacylglycerol Biosynthesis TG(22:2(13Z,16Z)/22:1(13Z)/20:5(5Z,8Z,11Z,14Z,17Z)) (SMP25099); De Novo Triacylglycerol Biosynthesis TG(22:2(13Z,16Z)/22:1(13Z)/22:2(13Z,16Z)) (SMP25093); De Novo Triacylglycerol Biosynthesis TG(22:2(13Z,16Z)/22:1(13Z)/22:4(7Z,10Z,13Z,16Z)) (SMP25094); De Novo Triacylglycerol Biosynthesis TG(22:2(13Z,16Z)/22:1(13Z)/22:5(4Z,7Z,10Z,13Z,16Z)) (SMP25095); De Novo Triacylglycerol Biosynthesis TG(22:2(13Z,16Z)/22:1(13Z)/22:5(7Z,10Z,13Z,16Z,19Z)) (SMP25100); De Novo Triacylglycerol Biosynthesis TG(22:2(13Z,16Z)/22:1(13Z)/22:6(4Z,7Z,10Z,13Z,16Z,19Z)) (SMP25101); De Novo Triacylglycerol Biosynthesis TG(22:2(13Z,16Z)/22:2(13Z,16Z)/18:3(9Z,12Z,15Z)) (SMP25141); De Novo Triacylglycerol Biosynthesis TG(22:2(13Z,16Z)/22:2(13Z,16Z)/18:4(6Z,9Z,12Z,15Z)) (SMP25142); De Novo Triacylglycerol Biosynthesis TG(22:2(13Z,16Z)/22:2(13Z,16Z)/20:4(8Z,11Z,14Z,17Z)) (SMP25143); De Novo Triacylglycerol Biosynthesis TG(22:2(13Z,16Z)/22:2(13Z,16Z)/20:5(5Z,8Z,11Z,14Z,17Z)) (SMP25144); De Novo Triacylglycerol Biosynthesis TG(22:2(13Z,16Z)/22:2(13Z,16Z)/22:2(13Z,16Z)) (SMP25138); De Novo Triacylglycerol Biosynthesis TG(22:2(13Z,16Z)/22:2(13Z,16Z)/22:4(7Z,10Z,13Z,16Z)) (SMP25139); De Novo Triacylglycerol Biosynthesis TG(22:2(13Z,16Z)/22:2(13Z,16Z)/22:5(4Z,7Z,10Z,13Z,16Z)) (SMP25140); De Novo Triacylglycerol Biosynthesis TG(22:2(13Z,16Z)/22:2(13Z,16Z)/22:5(7Z,10Z,13Z,16Z,19Z)) (SMP25145); De Novo Triacylglycerol Biosynthesis TG(22:2(13Z,16Z)/22:2(13Z,16Z)/22:6(4Z,7Z,10Z,13Z,16Z,19Z)) (SMP25146); De Novo Triacylglycerol Biosynthesis TG(22:2(13Z,16Z)/22:4(7Z,10Z,13Z,16Z)/18:3(9Z,12Z,15Z)) (SMP25150); De Novo Triacylglycerol Biosynthesis TG(22:2(13Z,16Z)/22:4(7Z,10Z,13Z,16Z)/18:4(6Z,9Z,12Z,15Z)) (SMP25151); De Novo Triacylglycerol Biosynthesis TG(22:2(13Z,16Z)/22:4(7Z,10Z,13Z,16Z)/20:4(8Z,11Z,14Z,17Z)) (SMP25152); De Novo Triacylglycerol Biosynthesis TG(22:2(13Z,16Z)/22:4(7Z,10Z,13Z,16Z)/20:5(5Z,8Z,11Z,14Z,17Z)) (SMP25153); De Novo Triacylglycerol Biosynthesis TG(22:2(13Z,16Z)/22:4(7Z,10Z,13Z,16Z)/22:2(13Z,16Z)) (SMP25147); De Novo Triacylglycerol Biosynthesis TG(22:2(13Z,16Z)/22:4(7Z,10Z,13Z,16Z)/22:4(7Z,10Z,13Z,16Z)) (SMP25148); De Novo Triacylglycerol Biosynthesis TG(22:2(13Z,16Z)/22:4(7Z,10Z,13Z,16Z)/22:5(4Z,7Z,10Z,13Z,16Z)) (SMP25149); De Novo Triacylglycerol Biosynthesis TG(22:2(13Z,16Z)/22:4(7Z,10Z,13Z,16Z)/22:5(7Z,10Z,13Z,16Z,19Z)) (SMP25154); De Novo Triacylglycerol Biosynthesis TG(22:2(13Z,16Z)/22:4(7Z,10Z,13Z,16Z)/22:6(4Z,7Z,10Z,13Z,16Z,19Z)) (SMP25155); De Novo Triacylglycerol Biosynthesis TG(22:2(13Z,16Z)/22:5(4Z,7Z,10Z,13Z,16Z)/18:3(9Z,12Z,15Z)) (SMP25159); De Novo Triacylglycerol Biosynthesis TG(22:2(13Z,16Z)/22:5(4Z,7Z,10Z,13Z,16Z)/18:4(6Z,9Z,12Z,15Z)) (SMP25160); De Novo Triacylglycerol Biosynthesis TG(22:2(13Z,16Z)/22:5(4Z,7Z,10Z,13Z,16Z)/20:4(8Z,11Z,14Z,17Z)) (SMP25161); De Novo Triacylglycerol Biosynthesis TG(22:2(13Z,16Z)/22:5(4Z,7Z,10Z,13Z,16Z)/20:5(5Z,8Z,11Z,14Z,17Z)) (SMP25162); De Novo Triacylglycerol Biosynthesis TG(22:2(13Z,16Z)/22:5(4Z,7Z,10Z,13Z,16Z)/22:2(13Z,16Z)) (SMP25156); De Novo Triacylglycerol Biosynthesis TG(22:2(13Z,16Z)/22:5(4Z,7Z,10Z,13Z,16Z)/22:4(7Z,10Z,13Z,16Z)) (SMP25157); De Novo Triacylglycerol Biosynthesis TG(22:2(13Z,16Z)/22:5(4Z,7Z,10Z,13Z,16Z)/22:5(4Z,7Z,10Z,13Z,16Z)) (SMP25158); De Novo Triacylglycerol Biosynthesis TG(22:2(13Z,16Z)/22:5(4Z,7Z,10Z,13Z,16Z)/22:5(7Z,10Z,13Z,16Z,19Z)) (SMP25163); De Novo Triacylglycerol Biosynthesis TG(22:2(13Z,16Z)/22:5(4Z,7Z,10Z,13Z,16Z)/22:6(4Z,7Z,10Z,13Z,16Z,19Z)) (SMP25164); De Novo Triacylglycerol Biosynthesis TG(22:2(13Z,16Z)/22:5(7Z,10Z,13Z,16Z,19Z)/18:3(9Z,12Z,15Z)) (SMP25204); De Novo Triacylglycerol Biosynthesis TG(22:2(13Z,16Z)/22:5(7Z,10Z,13Z,16Z,19Z)/18:4(6Z,9Z,12Z,15Z)) (SMP25205); De Novo Triacylglycerol Biosynthesis TG(22:2(13Z,16Z)/22:5(7Z,10Z,13Z,16Z,19Z)/20:4(8Z,11Z,14Z,17Z)) (SMP25206); De Novo Triacylglycerol Biosynthesis TG(22:2(13Z,16Z)/22:5(7Z,10Z,13Z,16Z,19Z)/20:5(5Z,8Z,11Z,14Z,17Z)) (SMP25207); De Novo Triacylglycerol Biosynthesis TG(22:2(13Z,16Z)/22:5(7Z,10Z,13Z,16Z,19Z)/22:2(13Z,16Z)) (SMP25201); De Novo Triacylglycerol Biosynthesis TG(22:2(13Z,16Z)/22:5(7Z,10Z,13Z,16Z,19Z)/22:4(7Z,10Z,13Z,16Z)) (SMP25202); De Novo Triacylglycerol Biosynthesis TG(22:2(13Z,16Z)/22:5(7Z,10Z,13Z,16Z,19Z)/22:5(4Z,7Z,10Z,13Z,16Z)) (SMP25203); De Novo Triacylglycerol Biosynthesis TG(22:2(13Z,16Z)/22:5(7Z,10Z,13Z,16Z,19Z)/22:5(7Z,10Z,13Z,16Z,19Z)) (SMP25208); De Novo Triacylglycerol Biosynthesis TG(22:2(13Z,16Z)/22:5(7Z,10Z,13Z,16Z,19Z)/22:6(4Z,7Z,10Z,13Z,16Z,19Z)) (SMP25209); De Novo Triacylglycerol Biosynthesis TG(22:2(13Z,16Z)/22:6(4Z,7Z,10Z,13Z,16Z,19Z)/18:3(9Z,12Z,15Z)) (SMP25213); De Novo Triacylglycerol Biosynthesis TG(22:2(13Z,16Z)/22:6(4Z,7Z,10Z,13Z,16Z,19Z)/18:4(6Z,9Z,12Z,15Z)) (SMP25214); De Novo Triacylglycerol Biosynthesis TG(22:2(13Z,16Z)/22:6(4Z,7Z,10Z,13Z,16Z,19Z)/20:4(8Z,11Z,14Z,17Z)) (SMP25215); De Novo Triacylglycerol Biosynthesis TG(22:2(13Z,16Z)/22:6(4Z,7Z,10Z,13Z,16Z,19Z)/20:5(5Z,8Z,11Z,14Z,17Z)) (SMP25216); De Novo Triacylglycerol Biosynthesis TG(22:2(13Z,16Z)/22:6(4Z,7Z,10Z,13Z,16Z,19Z)/22:2(13Z,16Z)) (SMP25210); De Novo Triacylglycerol Biosynthesis TG(22:2(13Z,16Z)/22:6(4Z,7Z,10Z,13Z,16Z,19Z)/22:4(7Z,10Z,13Z,16Z)) (SMP25211); De Novo Triacylglycerol Biosynthesis TG(22:2(13Z,16Z)/22:6(4Z,7Z,10Z,13Z,16Z,19Z)/22:5(4Z,7Z,10Z,13Z,16Z)) (SMP25212); De Novo Triacylglycerol Biosynthesis TG(22:2(13Z,16Z)/22:6(4Z,7Z,10Z,13Z,16Z,19Z)/22:5(7Z,10Z,13Z,16Z,19Z)) (SMP25217); De Novo Triacylglycerol Biosynthesis TG(22:2(13Z,16Z)/22:6(4Z,7Z,10Z,13Z,16Z,19Z)/22:6(4Z,7Z,10Z,13Z,16Z,19Z)) (SMP25218); De Novo Triacylglycerol Biosynthesis TG(22:2(13Z,16Z)/24:0/18:3(9Z,12Z,15Z)) (SMP25032); De Novo Triacylglycerol Biosynthesis TG(22:2(13Z,16Z)/24:0/18:4(6Z,9Z,12Z,15Z)) (SMP25033); De Novo Triacylglycerol Biosynthesis TG(22:2(13Z,16Z)/24:0/20:4(8Z,11Z,14Z,17Z)) (SMP25034); De Novo Triacylglycerol Biosynthesis TG(22:2(13Z,16Z)/24:0/20:5(5Z,8Z,11Z,14Z,17Z)) (SMP25035); De Novo Triacylglycerol Biosynthesis TG(22:2(13Z,16Z)/24:0/22:2(13Z,16Z)) (SMP25029); De Novo Triacylglycerol Biosynthesis TG(22:2(13Z,16Z)/24:0/22:4(7Z,10Z,13Z,16Z)) (SMP25030); De Novo Triacylglycerol Biosynthesis TG(22:2(13Z,16Z)/24:0/22:5(4Z,7Z,10Z,13Z,16Z)) (SMP25031); De Novo Triacylglycerol Biosynthesis TG(22:2(13Z,16Z)/24:0/22:5(7Z,10Z,13Z,16Z,19Z)) (SMP25036); De Novo Triacylglycerol Biosynthesis TG(22:2(13Z,16Z)/24:0/22:6(4Z,7Z,10Z,13Z,16Z,19Z)) (SMP25037); De Novo Triacylglycerol Biosynthesis TG(22:2(13Z,16Z)/24:1(15Z)/18:3(9Z,12Z,15Z)) (SMP25105); De Novo Triacylglycerol Biosynthesis TG(22:2(13Z,16Z)/24:1(15Z)/18:4(6Z,9Z,12Z,15Z)) (SMP25106); De Novo Triacylglycerol Biosynthesis TG(22:2(13Z,16Z)/24:1(15Z)/20:4(8Z,11Z,14Z,17Z)) (SMP25107); De Novo Triacylglycerol Biosynthesis TG(22:2(13Z,16Z)/24:1(15Z)/20:5(5Z,8Z,11Z,14Z,17Z)) (SMP25108); De Novo Triacylglycerol Biosynthesis TG(22:2(13Z,16Z)/24:1(15Z)/22:2(13Z,16Z)) (SMP25102); De Novo Triacylglycerol Biosynthesis TG(22:2(13Z,16Z)/24:1(15Z)/22:4(7Z,10Z,13Z,16Z)) (SMP25103); De Novo Triacylglycerol Biosynthesis TG(22:2(13Z,16Z)/24:1(15Z)/22:5(4Z,7Z,10Z,13Z,16Z)) (SMP25104); De Novo Triacylglycerol Biosynthesis TG(22:2(13Z,16Z)/24:1(15Z)/22:5(7Z,10Z,13Z,16Z,19Z)) (SMP25109); De Novo Triacylglycerol Biosynthesis TG(22:2(13Z,16Z)/24:1(15Z)/22:6(4Z,7Z,10Z,13Z,16Z,19Z)) (SMP25110); De Novo Triacylglycerol Biosynthesis TG(22:4(7Z,10Z,13Z,16Z)/14:0/18:3(9Z,12Z,15Z)) (SMP25221); De Novo Triacylglycerol Biosynthesis TG(22:4(7Z,10Z,13Z,16Z)/14:0/18:4(6Z,9Z,12Z,15Z)) (SMP25222); De Novo Triacylglycerol Biosynthesis TG(22:4(7Z,10Z,13Z,16Z)/14:0/20:4(8Z,11Z,14Z,17Z)) (SMP25223); De Novo Triacylglycerol Biosynthesis TG(22:4(7Z,10Z,13Z,16Z)/14:0/20:5(5Z,8Z,11Z,14Z,17Z)) (SMP25224); De Novo Triacylglycerol Biosynthesis TG(22:4(7Z,10Z,13Z,16Z)/14:0/22:4(7Z,10Z,13Z,16Z)) (SMP25219); De Novo Triacylglycerol Biosynthesis TG(22:4(7Z,10Z,13Z,16Z)/14:0/22:5(4Z,7Z,10Z,13Z,16Z)) (SMP25220); De Novo Triacylglycerol Biosynthesis TG(22:4(7Z,10Z,13Z,16Z)/14:0/22:5(7Z,10Z,13Z,16Z,19Z)) (SMP25225); De Novo Triacylglycerol Biosynthesis TG(22:4(7Z,10Z,13Z,16Z)/14:0/22:6(4Z,7Z,10Z,13Z,16Z,19Z)) (SMP25226); De Novo Triacylglycerol Biosynthesis TG(22:4(7Z,10Z,13Z,16Z)/14:1(9Z)/18:3(9Z,12Z,15Z)) (SMP25277); De Novo Triacylglycerol Biosynthesis TG(22:4(7Z,10Z,13Z,16Z)/14:1(9Z)/18:4(6Z,9Z,12Z,15Z)) (SMP25278); De Novo Triacylglycerol Biosynthesis TG(22:4(7Z,10Z,13Z,16Z)/14:1(9Z)/20:4(8Z,11Z,14Z,17Z)) (SMP25279); De Novo Triacylglycerol Biosynthesis TG(22:4(7Z,10Z,13Z,16Z)/14:1(9Z)/20:5(5Z,8Z,11Z,14Z,17Z)) (SMP25280); De Novo Triacylglycerol Biosynthesis TG(22:4(7Z,10Z,13Z,16Z)/14:1(9Z)/22:4(7Z,10Z,13Z,16Z)) (SMP25275); De Novo Triacylglycerol Biosynthesis TG(22:4(7Z,10Z,13Z,16Z)/14:1(9Z)/22:5(4Z,7Z,10Z,13Z,16Z)) (SMP25276); De Novo Triacylglycerol Biosynthesis TG(22:4(7Z,10Z,13Z,16Z)/14:1(9Z)/22:5(7Z,10Z,13Z,16Z,19Z)) (SMP25281); De Novo Triacylglycerol Biosynthesis TG(22:4(7Z,10Z,13Z,16Z)/14:1(9Z)/22:6(4Z,7Z,10Z,13Z,16Z,19Z)) (SMP25282); De Novo Triacylglycerol Biosynthesis TG(22:4(7Z,10Z,13Z,16Z)/15:0/18:3(9Z,12Z,15Z)) (SMP25229); De Novo Triacylglycerol Biosynthesis TG(22:4(7Z,10Z,13Z,16Z)/15:0/18:4(6Z,9Z,12Z,15Z)) (SMP25230); De Novo Triacylglycerol Biosynthesis TG(22:4(7Z,10Z,13Z,16Z)/15:0/20:4(8Z,11Z,14Z,17Z)) (SMP25231); De Novo Triacylglycerol Biosynthesis TG(22:4(7Z,10Z,13Z,16Z)/15:0/20:5(5Z,8Z,11Z,14Z,17Z)) (SMP25232); De Novo Triacylglycerol Biosynthesis TG(22:4(7Z,10Z,13Z,16Z)/15:0/22:4(7Z,10Z,13Z,16Z)) (SMP25227); De Novo Triacylglycerol Biosynthesis TG(22:4(7Z,10Z,13Z,16Z)/15:0/22:5(4Z,7Z,10Z,13Z,16Z)) (SMP25228); De Novo Triacylglycerol Biosynthesis TG(22:4(7Z,10Z,13Z,16Z)/15:0/22:5(7Z,10Z,13Z,16Z,19Z)) (SMP25233); De Novo Triacylglycerol Biosynthesis TG(22:4(7Z,10Z,13Z,16Z)/15:0/22:6(4Z,7Z,10Z,13Z,16Z,19Z)) (SMP25234); De Novo Triacylglycerol Biosynthesis TG(22:4(7Z,10Z,13Z,16Z)/16:0/18:3(9Z,12Z,15Z)) (SMP25237); De Novo Triacylglycerol Biosynthesis TG(22:4(7Z,10Z,13Z,16Z)/16:0/18:4(6Z,9Z,12Z,15Z)) (SMP25238); De Novo Triacylglycerol Biosynthesis TG(22:4(7Z,10Z,13Z,16Z)/16:0/20:4(8Z,11Z,14Z,17Z)) (SMP25239); De Novo Triacylglycerol Biosynthesis TG(22:4(7Z,10Z,13Z,16Z)/16:0/20:5(5Z,8Z,11Z,14Z,17Z)) (SMP25240); De Novo Triacylglycerol Biosynthesis TG(22:4(7Z,10Z,13Z,16Z)/16:0/22:4(7Z,10Z,13Z,16Z)) (SMP25235); De Novo Triacylglycerol Biosynthesis TG(22:4(7Z,10Z,13Z,16Z)/16:0/22:5(4Z,7Z,10Z,13Z,16Z)) (SMP25236); De Novo Triacylglycerol Biosynthesis TG(22:4(7Z,10Z,13Z,16Z)/16:0/22:5(7Z,10Z,13Z,16Z,19Z)) (SMP25241); De Novo Triacylglycerol Biosynthesis TG(22:4(7Z,10Z,13Z,16Z)/16:0/22:6(4Z,7Z,10Z,13Z,16Z,19Z)) (SMP25242); De Novo Triacylglycerol Biosynthesis TG(22:4(7Z,10Z,13Z,16Z)/16:1(9Z)/18:3(9Z,12Z,15Z)) (SMP25285); De Novo Triacylglycerol Biosynthesis TG(22:4(7Z,10Z,13Z,16Z)/16:1(9Z)/18:4(6Z,9Z,12Z,15Z)) (SMP25286); De Novo Triacylglycerol Biosynthesis TG(22:4(7Z,10Z,13Z,16Z)/16:1(9Z)/20:4(8Z,11Z,14Z,17Z)) (SMP25287); De Novo Triacylglycerol Biosynthesis TG(22:4(7Z,10Z,13Z,16Z)/16:1(9Z)/20:5(5Z,8Z,11Z,14Z,17Z)) (SMP25288); De Novo Triacylglycerol Biosynthesis TG(22:4(7Z,10Z,13Z,16Z)/16:1(9Z)/22:4(7Z,10Z,13Z,16Z)) (SMP25283); De Novo Triacylglycerol Biosynthesis TG(22:4(7Z,10Z,13Z,16Z)/16:1(9Z)/22:5(4Z,7Z,10Z,13Z,16Z)) (SMP25284); De Novo Triacylglycerol Biosynthesis TG(22:4(7Z,10Z,13Z,16Z)/16:1(9Z)/22:5(7Z,10Z,13Z,16Z,19Z)) (SMP25289); De Novo Triacylglycerol Biosynthesis TG(22:4(7Z,10Z,13Z,16Z)/16:1(9Z)/22:6(4Z,7Z,10Z,13Z,16Z,19Z)) (SMP25290); De Novo Triacylglycerol Biosynthesis TG(22:4(7Z,10Z,13Z,16Z)/18:0/18:3(9Z,12Z,15Z)) (SMP25245); De Novo Triacylglycerol Biosynthesis TG(22:4(7Z,10Z,13Z,16Z)/18:0/18:4(6Z,9Z,12Z,15Z)) (SMP25246); De Novo Triacylglycerol Biosynthesis TG(22:4(7Z,10Z,13Z,16Z)/18:0/20:4(8Z,11Z,14Z,17Z)) (SMP25247); De Novo Triacylglycerol Biosynthesis TG(22:4(7Z,10Z,13Z,16Z)/18:0/20:5(5Z,8Z,11Z,14Z,17Z)) (SMP25248); De Novo Triacylglycerol Biosynthesis TG(22:4(7Z,10Z,13Z,16Z)/18:0/22:4(7Z,10Z,13Z,16Z)) (SMP25243); De Novo Triacylglycerol Biosynthesis TG(22:4(7Z,10Z,13Z,16Z)/18:0/22:5(4Z,7Z,10Z,13Z,16Z)) (SMP25244); De Novo Triacylglycerol Biosynthesis TG(22:4(7Z,10Z,13Z,16Z)/18:0/22:5(7Z,10Z,13Z,16Z,19Z)) (SMP25249); De Novo Triacylglycerol Biosynthesis TG(22:4(7Z,10Z,13Z,16Z)/18:0/22:6(4Z,7Z,10Z,13Z,16Z,19Z)) (SMP25250); De Novo Triacylglycerol Biosynthesis TG(22:4(7Z,10Z,13Z,16Z)/18:1(11Z)/18:3(9Z,12Z,15Z)) (SMP25293); De Novo Triacylglycerol Biosynthesis TG(22:4(7Z,10Z,13Z,16Z)/18:1(11Z)/18:4(6Z,9Z,12Z,15Z)) (SMP25294); De Novo Triacylglycerol Biosynthesis TG(22:4(7Z,10Z,13Z,16Z)/18:1(11Z)/20:4(8Z,11Z,14Z,17Z)) (SMP25295); De Novo Triacylglycerol Biosynthesis TG(22:4(7Z,10Z,13Z,16Z)/18:1(11Z)/20:5(5Z,8Z,11Z,14Z,17Z)) (SMP25296); De Novo Triacylglycerol Biosynthesis TG(22:4(7Z,10Z,13Z,16Z)/18:1(11Z)/22:4(7Z,10Z,13Z,16Z)) (SMP25291); De Novo Triacylglycerol Biosynthesis TG(22:4(7Z,10Z,13Z,16Z)/18:1(11Z)/22:5(4Z,7Z,10Z,13Z,16Z)) (SMP25292); De Novo Triacylglycerol Biosynthesis TG(22:4(7Z,10Z,13Z,16Z)/18:1(11Z)/22:5(7Z,10Z,13Z,16Z,19Z)) (SMP25297); De Novo Triacylglycerol Biosynthesis TG(22:4(7Z,10Z,13Z,16Z)/18:1(11Z)/22:6(4Z,7Z,10Z,13Z,16Z,19Z)) (SMP25298); De Novo Triacylglycerol Biosynthesis TG(22:4(7Z,10Z,13Z,16Z)/18:1(9Z)/18:3(9Z,12Z,15Z)) (SMP25301); De Novo Triacylglycerol Biosynthesis TG(22:4(7Z,10Z,13Z,16Z)/18:1(9Z)/18:4(6Z,9Z,12Z,15Z)) (SMP25302); De Novo Triacylglycerol Biosynthesis TG(22:4(7Z,10Z,13Z,16Z)/18:1(9Z)/20:4(8Z,11Z,14Z,17Z)) (SMP25303); De Novo Triacylglycerol Biosynthesis TG(22:4(7Z,10Z,13Z,16Z)/18:1(9Z)/20:5(5Z,8Z,11Z,14Z,17Z)) (SMP25304); De Novo Triacylglycerol Biosynthesis TG(22:4(7Z,10Z,13Z,16Z)/18:1(9Z)/22:4(7Z,10Z,13Z,16Z)) (SMP25299); De Novo Triacylglycerol Biosynthesis TG(22:4(7Z,10Z,13Z,16Z)/18:1(9Z)/22:5(4Z,7Z,10Z,13Z,16Z)) (SMP25300); De Novo Triacylglycerol Biosynthesis TG(22:4(7Z,10Z,13Z,16Z)/18:1(9Z)/22:5(7Z,10Z,13Z,16Z,19Z)) (SMP25305); De Novo Triacylglycerol Biosynthesis TG(22:4(7Z,10Z,13Z,16Z)/18:1(9Z)/22:6(4Z,7Z,10Z,13Z,16Z,19Z)) (SMP25306); De Novo Triacylglycerol Biosynthesis TG(22:4(7Z,10Z,13Z,16Z)/18:2(9Z,12Z)/18:3(9Z,12Z,15Z)) (SMP25341); De Novo Triacylglycerol Biosynthesis TG(22:4(7Z,10Z,13Z,16Z)/18:2(9Z,12Z)/18:4(6Z,9Z,12Z,15Z)) (SMP25342); De Novo Triacylglycerol Biosynthesis TG(22:4(7Z,10Z,13Z,16Z)/18:2(9Z,12Z)/20:4(8Z,11Z,14Z,17Z)) (SMP25343); De Novo Triacylglycerol Biosynthesis TG(22:4(7Z,10Z,13Z,16Z)/18:2(9Z,12Z)/20:5(5Z,8Z,11Z,14Z,17Z)) (SMP25344); De Novo Triacylglycerol Biosynthesis TG(22:4(7Z,10Z,13Z,16Z)/18:2(9Z,12Z)/22:4(7Z,10Z,13Z,16Z)) (SMP25339); De Novo Triacylglycerol Biosynthesis TG(22:4(7Z,10Z,13Z,16Z)/18:2(9Z,12Z)/22:5(4Z,7Z,10Z,13Z,16Z)) (SMP25340); De Novo Triacylglycerol Biosynthesis TG(22:4(7Z,10Z,13Z,16Z)/18:2(9Z,12Z)/22:5(7Z,10Z,13Z,16Z,19Z)) (SMP25345); De Novo Triacylglycerol Biosynthesis TG(22:4(7Z,10Z,13Z,16Z)/18:2(9Z,12Z)/22:6(4Z,7Z,10Z,13Z,16Z,19Z)) (SMP25346); De Novo Triacylglycerol Biosynthesis TG(22:4(7Z,10Z,13Z,16Z)/18:3(6Z,9Z,12Z)/18:3(9Z,12Z,15Z)) (SMP25349); De Novo Triacylglycerol Biosynthesis TG(22:4(7Z,10Z,13Z,16Z)/18:3(6Z,9Z,12Z)/18:4(6Z,9Z,12Z,15Z)) (SMP25350); De Novo Triacylglycerol Biosynthesis TG(22:4(7Z,10Z,13Z,16Z)/18:3(6Z,9Z,12Z)/20:4(8Z,11Z,14Z,17Z)) (SMP25351); De Novo Triacylglycerol Biosynthesis TG(22:4(7Z,10Z,13Z,16Z)/18:3(6Z,9Z,12Z)/20:5(5Z,8Z,11Z,14Z,17Z)) (SMP25352); De Novo Triacylglycerol Biosynthesis TG(22:4(7Z,10Z,13Z,16Z)/18:3(6Z,9Z,12Z)/22:4(7Z,10Z,13Z,16Z)) (SMP25347); De Novo Triacylglycerol Biosynthesis TG(22:4(7Z,10Z,13Z,16Z)/18:3(6Z,9Z,12Z)/22:5(4Z,7Z,10Z,13Z,16Z)) (SMP25348); De Novo Triacylglycerol Biosynthesis TG(22:4(7Z,10Z,13Z,16Z)/18:3(6Z,9Z,12Z)/22:5(7Z,10Z,13Z,16Z,19Z)) (SMP25353); De Novo Triacylglycerol Biosynthesis TG(22:4(7Z,10Z,13Z,16Z)/18:3(6Z,9Z,12Z)/22:6(4Z,7Z,10Z,13Z,16Z,19Z)) (SMP25354); De Novo Triacylglycerol Biosynthesis TG(22:4(7Z,10Z,13Z,16Z)/18:3(9Z,12Z,15Z)/18:3(9Z,12Z,15Z)) (SMP25390); De Novo Triacylglycerol Biosynthesis TG(22:4(7Z,10Z,13Z,16Z)/18:3(9Z,12Z,15Z)/18:4(6Z,9Z,12Z,15Z)) (SMP25391); De Novo Triacylglycerol Biosynthesis TG(22:4(7Z,10Z,13Z,16Z)/18:3(9Z,12Z,15Z)/20:4(8Z,11Z,14Z,17Z)) (SMP25392); De Novo Triacylglycerol Biosynthesis TG(22:4(7Z,10Z,13Z,16Z)/18:3(9Z,12Z,15Z)/20:5(5Z,8Z,11Z,14Z,17Z)) (SMP25393); De Novo Triacylglycerol Biosynthesis TG(22:4(7Z,10Z,13Z,16Z)/18:3(9Z,12Z,15Z)/22:4(7Z,10Z,13Z,16Z)) (SMP25388); De Novo Triacylglycerol Biosynthesis TG(22:4(7Z,10Z,13Z,16Z)/18:3(9Z,12Z,15Z)/22:5(4Z,7Z,10Z,13Z,16Z)) (SMP25389); De Novo Triacylglycerol Biosynthesis TG(22:4(7Z,10Z,13Z,16Z)/18:3(9Z,12Z,15Z)/22:5(7Z,10Z,13Z,16Z,19Z)) (SMP25394); De Novo Triacylglycerol Biosynthesis TG(22:4(7Z,10Z,13Z,16Z)/18:3(9Z,12Z,15Z)/22:6(4Z,7Z,10Z,13Z,16Z,19Z)) (SMP25395); De Novo Triacylglycerol Biosynthesis TG(22:4(7Z,10Z,13Z,16Z)/18:4(6Z,9Z,12Z,15Z)/18:3(9Z,12Z,15Z)) (SMP25398); De Novo Triacylglycerol Biosynthesis TG(22:4(7Z,10Z,13Z,16Z)/18:4(6Z,9Z,12Z,15Z)/18:4(6Z,9Z,12Z,15Z)) (SMP25399); De Novo Triacylglycerol Biosynthesis TG(22:4(7Z,10Z,13Z,16Z)/18:4(6Z,9Z,12Z,15Z)/20:4(8Z,11Z,14Z,17Z)) (SMP25400); De Novo Triacylglycerol Biosynthesis TG(22:4(7Z,10Z,13Z,16Z)/18:4(6Z,9Z,12Z,15Z)/20:5(5Z,8Z,11Z,14Z,17Z)) (SMP25401); De Novo Triacylglycerol Biosynthesis TG(22:4(7Z,10Z,13Z,16Z)/18:4(6Z,9Z,12Z,15Z)/22:4(7Z,10Z,13Z,16Z)) (SMP25396); De Novo Triacylglycerol Biosynthesis TG(22:4(7Z,10Z,13Z,16Z)/18:4(6Z,9Z,12Z,15Z)/22:5(4Z,7Z,10Z,13Z,16Z)) (SMP25397)